Glycerophospholipid metabolism in an organism or community that the file does not name
Subsystem of 2025-01-21-gap-filled-all-sequential (C-CoMP-STC/GEM-mit1002), a genome-scale metabolic model of an organism or community that the file does not name. It holds 64 reactions and 8 genes.
The model file names no subsystems; reactions are grouped by the subsystem or pathway that their identifiers have in BiGG, VMH, KEGG or MetaCyc, so a group may be only a fragment of its pathway.

1. Lysophospholipase L1 (2-acylglycerophosphoethanolamine, n-C16:1) (periplasm), EC 3.1.1.5
   H2O + 1-Acyl-sn-glycero-3-phosphoethanolamine hexadec-9-enoyl <-> H+ + Glycerophosphoethanolamine + hexadecenoate  (cytosol)
   Genes: 1262_gene or 465_gene

2. Lysophospholipase L2 (2-acylglycerophosphoethanolamine, n-C12:0), EC 3.1.1.5
   H2O + 2-Acyl-sn-glycero-3-phosphoethanolamine dodecanoyl <-> H+ + Glycerophosphoethanolamine + ddca  (cytosol)
   Genes: 1262_gene or 465_gene

3. Lysophospholipase L1 (2-acylglycerophosphoethanolamine, n-C18:1) (periplasm), EC 3.1.1.5
   H2O + L-2-Lysophosphatidylethanolamine <-> H+ + Glycerophosphoethanolamine + octadecenoate  (cytosol)
   Genes: 1262_gene or 465_gene

4. Lysophospholipase L2 (2-acylglycerophosphoethanolamine, n-C16:0), EC 3.1.1.5
   H2O + 2-Acyl-sn-glycero-3-phosphoethanolamine (n-C16:0) <-> H+ + Palmitate + Glycerophosphoethanolamine  (cytosol)
   Genes: 1262_gene or 465_gene

5. Lysophospholipase L1 (2-acylglycerophosphotidate, n-C16:0) (periplasm), EC 3.1.1.5
   H2O + 1-hexadecanoyl-sn-glycerol 3-phosphate <-> 2 H+ + Glycerol-3-phosphate + Palmitate  (cytosol)
   Genes: 1262_gene or 465_gene

6. Lysophospholipase L2 (2-acylglycerophosphotidate, n-C12:0), EC 3.1.1.5
   H2O + 2-dodecanoyl-sn-glycerol 3-phosphate <-> 2 H+ + Glycerol-3-phosphate + ddca  (cytosol)
   Genes: 1262_gene or 465_gene

7. Lysophospholipase L1 (2-acylglycerophosphotidate, n-C12:0) (periplasm), EC 3.1.1.5
   H2O + 1-dodecanoyl-sn-glycerol 3-phosphate <-> H+ + Glycerol-3-phosphate + ddca  (cytosol)
   Genes: 1262_gene or 465_gene

8. Lysophospholipase L2 (2-acylglycerophosphotidate, n-C18:1), EC 3.1.1.5
   H2O + 2-octadec-11-enoyl-sn-glycerol 3-phosphate <-> 2 H+ + Glycerol-3-phosphate + octadecenoate  (cytosol)
   Genes: 1262_gene or 465_gene

9. Lysophospholipase L1 (2-acylglycerophosphotidate, n-C18:1) (periplasm), EC 3.1.1.5
   H2O + 1-octadec-11-enoyl-sn-glycerol 3-phosphate <-> 2 H+ + Glycerol-3-phosphate + octadecenoate  (cytosol)
   Genes: 1262_gene or 465_gene

10. glycerol-3-phosphate acyltransferase (C18:0), EC 2.3.1.15
   H+ + Glycerol-3-phosphate + Octadecanoyl-ACP -> ACP + 1-octadecanoyl-sn-glycerol 3-phosphate  (cytosol)
   Genes: 3918_gene

11. Lysophospholipase L1 (2-acylglycerophosphotidate, n-C18:0) (periplasm), EC 3.1.1.5
   H2O + 1-octadecanoyl-sn-glycerol 3-phosphate <-> H+ + Glycerol-3-phosphate + ocdca  (cytosol)
   Genes: 1262_gene or 465_gene

12. Lysophospholipase L2 (2-acylglycerophosphotidate, n-C18:0), EC 3.1.1.5
   H2O + 2-octadecanoyl-sn-glycerol 3-phosphate <-> 2 H+ + Glycerol-3-phosphate + ocdca  (cytosol)
   Genes: 1262_gene or 465_gene

13. Lysophospholipase L2 (2-acylglycerophosphotidate, n-C16:1), EC 3.1.1.5
   H2O + 2-hexadec-9-enoyl-sn-glycerol 3-phosphate <-> 2 H+ + Glycerol-3-phosphate + hexadecenoate  (cytosol)
   Genes: 1262_gene or 465_gene

14. glycerol-3-phosphate acyltransferase (C12:0), EC 2.3.1.15
   Glycerol-3-phosphate + Dodecanoyl-ACP -> ACP + 1-dodecanoyl-sn-glycerol 3-phosphate  (cytosol)
   Genes: 1665_gene and 3918_gene

15. Lysophospholipase L2 (2-acylglycerophosphotidate, n-C16:0), EC 3.1.1.5
   H2O + 2-hexadecanoyl-sn-glycerol 3-phosphate <-> 2 H+ + Glycerol-3-phosphate + Palmitate  (cytosol)
   Genes: 1262_gene or 465_gene

16. glycerol-3-phosphate acyltransferase (C14:0), EC 2.3.1.15
   Glycerol-3-phosphate + Myristoyl-ACP -> ACP + 1-tetradecanoyl-sn-glycerol 3-phosphate  (cytosol)
   Genes: 3918_gene

17. 1-tetradecanoyl-sn-glycerol 3-phosphate O-acyltransferase (n-C14:0), EC 2.3.1.51
   H+ + Myristoyl-ACP + 1-tetradecanoyl-sn-glycerol 3-phosphate -> ACP + 1,2-ditetradecanoyl-sn-glycerol 3-phosphate  (cytosol)
   Genes: 3084_gene

18. CDP-diacylglycerol synthetase (n-C14:0), EC 2.7.7.41
   CTP + 1,2-ditetradecanoyl-sn-glycerol 3-phosphate -> PPi + H+ + CDP-1,2-ditetradecanoylglycerol  (cytosol)
   Genes: 983_gene

19. Lysophospholipase L1 (2-acylglycerophosphotidate, n-C14:0) (periplasm), EC 3.1.1.5
   H2O + 1-tetradecanoyl-sn-glycerol 3-phosphate <-> H+ + Glycerol-3-phosphate + Myristic acid  (cytosol)
   Genes: 1262_gene or 465_gene

20. sn-Glycerol-3-phosphate:(acceptor) 2-oxidoreductase, EC 1.1.5.3, 1.1.99.5
   FAD + H+ + Glycerol-3-phosphate <-> Glycerone-phosphate + FADH2  (cytosol)
   Genes: 193_gene

21. glycerol-3-phosphate acyltransferase (C18:1), EC 2.3.1.15
   2 H+ + Glycerol-3-phosphate + Octadecenoyl-ACP -> ACP + 1-octadec-11-enoyl-sn-glycerol 3-phosphate  (cytosol)
   Genes: 3918_gene

22. 1-octadec-7-enoyl-sn-glycerol 3-phosphate O-acyltransferase (n-C18:1), EC 2.3.1.51
   H+ + Octadecenoyl-ACP + 1-octadec-11-enoyl-sn-glycerol 3-phosphate -> ACP + 1,2-dioctadec-11-enoyl-sn-glycerol 3-phosphate  (cytosol)
   Genes: 3084_gene

23. CDP-diacylglycerol synthetase (n-C18:1), EC 2.7.7.41
   CTP + 1,2-dioctadec-11-enoyl-sn-glycerol 3-phosphate -> PPi + H+ + CDP-1,2-dioctadec-11-enoylglycerol  (cytosol)
   Genes: 983_gene

24. Lysophospholipase L2 (2-acylglycerophosphotidate, n-C14:0), EC 3.1.1.5
   H2O + 2-tetradecanoyl-sn-glycerol 3-phosphate <-> 2 H+ + Glycerol-3-phosphate + Myristic acid  (cytosol)
   Genes: 1262_gene or 465_gene

25. glycerol-3-phosphate acyltransferase (C14:1), EC 2.3.1.15
   2 H+ + Glycerol-3-phosphate + Tetradecenoyl-ACP -> ACP + 1-tetradec-7-enoyl-sn-glycerol 3-phosphate  (cytosol)
   Genes: 3918_gene or 1665_gene

26. Lysophospholipase L1 (2-acylglycerophosphotidate, n-C14:1) (periplasm), EC 3.1.1.5
   H2O + 1-tetradec-7-enoyl-sn-glycerol 3-phosphate -> 2 H+ + Glycerol-3-phosphate + tetradecenoate  (cytosol)
   Genes: 1262_gene or 465_gene

27. glycerol-3-phosphate acyltransferase (C16:1), EC 2.3.1.15
   2 H+ + Glycerol-3-phosphate + Hexadecenoyl-ACP -> ACP + 1-hexadec-9-enoyl-sn-glycerol 3-phosphate  (cytosol)
   Genes: 3918_gene

28. Lysophospholipase L1 (2-acylglycerophosphotidate, n-C16:1) (periplasm), EC 3.1.1.5
   H2O + 1-hexadec-9-enoyl-sn-glycerol 3-phosphate <-> 2 H+ + Glycerol-3-phosphate + hexadecenoate  (cytosol)
   Genes: 1262_gene or 465_gene

29. glycerol-3-phosphate acyltransferase (C16:0), EC 2.3.1.15
   2 H+ + Glycerol-3-phosphate + Palmitoyl-ACP -> ACP + 1-hexadecanoyl-sn-glycerol 3-phosphate  (cytosol)
   Genes: 3918_gene or 1665_gene

30. Lysophospholipase L1 (2-acylglycerophosphoglycerol, n-C16:1) (periplasm), EC 3.1.1.5
   H2O + 1-Acyl-sn-glycero-3-phosphoglycerol hexadec-9-enoyl <-> H+ + Glycerophosphoglycerol + hexadecenoate  (cytosol)
   Genes: 1262_gene or 465_gene

31. Lysophospholipase L2 (2-acylglycerophosphoglycerol, n-C12:0), EC 3.1.1.5
   H2O + 2-Acyl-sn-glycero-3-phosphoglycerol dodecanoyl <-> H+ + ddca + Glycerophosphoglycerol  (cytosol)
   Genes: 1262_gene or 465_gene

32. Lysophospholipase L1 (2-acylglycerophosphoethanolamine, n-C12:0) (periplasm), EC 3.1.1.5
   H2O + 1-Acyl-sn-glycero-3-phosphoethanolamine dodecanoyl <-> H+ + Glycerophosphoethanolamine + ddca  (cytosol)
   Genes: 1262_gene or 465_gene

33. Lysophospholipase L2 (2-acylglycerophosphoethanolamine, n-C18:1), EC 3.1.1.5
   H2O + 2-Acyl-sn-glycero-3-phosphoethanolamine octadec-11-enoyl <-> H+ + Glycerophosphoethanolamine + octadecenoate  (cytosol)
   Genes: 1262_gene or 465_gene

34. Lysophospholipase L2 (2-acylglycerophosphoethanolamine, n-C14:0), EC 3.1.1.5
   H2O + 2-Acyl-sn-glycero-3-phosphoethanolamine tetradecanoyl <-> H+ + Glycerophosphoethanolamine + Myristic acid  (cytosol)
   Genes: 1262_gene or 465_gene

35. Lysophospholipase L2 (2-acylglycerophosphoethanolamine, n-C18:0), EC 3.1.1.5
   H2O + 2-Acyl-sn-glycero-3-phosphoethanolamine (n-C18:0) <-> H+ + Glycerophosphoethanolamine + ocdca  (cytosol)
   Genes: 1262_gene or 465_gene

36. Lysophospholipase L1 (2-acylglycerophosphoethanolamine, n-C14:0) (periplasm), EC 3.1.1.5
   H2O + 1-Acyl-sn-glycero-3-phosphoethanolamine tetradecanoyl <-> H+ + Glycerophosphoethanolamine + Myristic acid  (cytosol)
   Genes: 1262_gene or 465_gene

37. Lysophospholipase L1 (2-acylglycerophosphoethanolamine, n-C16:0) (periplasm), EC 3.1.1.5
   H2O + 1-Acyl-sn-glycero-3-phosphoethanolamine hexadecanoyl <-> H+ + Palmitate + Glycerophosphoethanolamine  (cytosol)
   Genes: 1262_gene or 465_gene

38. Lysophospholipase L1 (2-acylglycerophosphoglycerol, n-C16:0) (periplasm), EC 3.1.1.5
   H2O + 1-Acyl-sn-glycero-3-phosphoglycerol hexadecanoyl <-> H+ + Palmitate + Glycerophosphoglycerol  (cytosol)
   Genes: 1262_gene or 465_gene

39. Lysophospholipase L2 (2-acylglycerophosphoglycerol, n-C16:0), EC 3.1.1.5
   H2O + 2-Acyl-sn-glycero-3-phosphoglycerol hexadecanoyl <-> H+ + Palmitate + Glycerophosphoglycerol  (cytosol)
   Genes: 1262_gene or 465_gene

40. Lysophospholipase L1 (2-acylglycerophosphoglycerol, n-C18:0) (periplasm), EC 3.1.1.5
   H2O + 1-Acyl-sn-glycero-3-phosphoglycerol octadecanoyl <-> H+ + ocdca + Glycerophosphoglycerol  (cytosol)
   Genes: 1262_gene or 465_gene

41. Phospholipase A1 (phosphatidate, n-C18:0) (periplasm), EC 3.1.1.32
   H2O + 1,2-dioctadecanoyl-sn-glycerol 3-phosphate <-> H+ + ocdca + 2-octadecanoyl-sn-glycerol 3-phosphate  (cytosol)
   Genes: 2676_gene

42. Lysophospholipase L2 (2-acylglycerophosphoglycerol, n-C18:0), EC 3.1.1.5
   H2O + 2-Acyl-sn-glycero-3-phosphoglycerol octadecanoyl <-> H+ + ocdca + Glycerophosphoglycerol  (cytosol)
   Genes: 1262_gene or 465_gene

43. Lysophospholipase L1 (2-acylglycerophosphoglycerol, n-C14:1) (periplasm), EC 3.1.1.5
   H2O + 1-Acyl-sn-glycero-3-phosphoglycerol tetradec-7-enoyl <-> H+ + Glycerophosphoglycerol + tetradecenoate  (cytosol)
   Genes: 1262_gene or 465_gene

44. Lysophospholipase L2 (2-acylglycerophosphoglycerol, n-C14:0), EC 3.1.1.5
   H2O + 2-Acyl-sn-glycero-3-phosphoglycerol tetradecanoyl <-> H+ + Glycerophosphoglycerol + Myristic acid  (cytosol)
   Genes: 1262_gene or 465_gene

45. Lysophospholipase L2 (2-acylglycerophosphoglycerol, n-C18:1), EC 3.1.1.5
   H2O + 2-Acyl-sn-glycero-3-phosphoglycerol octadec-11-enoyl <-> H+ + Glycerophosphoglycerol + octadecenoate  (cytosol)
   Genes: 1262_gene or 465_gene

46. Lysophospholipase L1 (2-acylglycerophosphoglycerol, n-C12:0) (periplasm), EC 3.1.1.5
   H2O + 1-Acyl-sn-glycero-3-phosphoglycerol dodecanoyl <-> H+ + ddca + Glycerophosphoglycerol  (cytosol)
   Genes: 1262_gene or 465_gene

47. Lysophospholipase L1 (2-acylglycerophosphoglycerol, n-C14:0) (periplasm), EC 3.1.1.5
   H2O + 1-Acyl-sn-glycero-3-phosphoglycerol tetradecanoyl <-> H+ + Glycerophosphoglycerol + Myristic acid  (cytosol)
   Genes: 1262_gene or 465_gene

48. Lysophospholipase L1 (2-acylglycerophosphoglycerol, n-C18:1) (periplasm), EC 3.1.1.5
   H2O + 1-Acyl-sn-glycero-3-phosphoglycerol octadec-11-enoyl <-> H+ + Glycerophosphoglycerol + octadecenoate  (cytosol)
   Genes: 1262_gene or 465_gene

49. Lysophospholipase L2 (2-acylglycerophosphoglycerol, n-C16:1), EC 3.1.1.5
   H2O + 2-Acyl-sn-glycero-3-phosphoglycerol hexadec-9-enoyl <-> H+ + Glycerophosphoglycerol + hexadecenoate  (cytosol)
   Genes: 1262_gene or 465_gene

50. Lysophospholipase L2 (2-acylglycerophosphoethanolamine, n-C16:1), EC 3.1.1.5
   H2O + 2-Acyl-sn-glycero-3-phosphoethanolamine hexadec-9-enoyl <-> H+ + Glycerophosphoethanolamine + hexadecenoate  (cytosol)
   Genes: 1262_gene or 465_gene

51. Lysophospholipase L1 (2-acylglycerophosphoethanolamine, n-C14:1) (periplasm), EC 3.1.1.5
   H2O + 1-Acyl-sn-glycero-3-phosphoethanolamine tetradec-7-enoyl <-> H+ + Glycerophosphoethanolamine + tetradecenoate  (cytosol)
   Genes: 1262_gene or 465_gene

52. CDP-diacylglycerol synthetase (n-C14:1), EC 2.7.7.41
   CTP + 1,2-ditetradec-7-enoyl-sn-glycerol 3-phosphate -> PPi + H+ + CDP-1,2-ditetradec-7-enoylglycerol  (cytosol)
   Genes: 983_gene

53. CDP-diacylglycerol synthetase (n-C18:0), EC 2.7.7.41
   CTP + 1,2-dioctadecanoyl-sn-glycerol 3-phosphate -> PPi + H+ + CDP-1,2-dioctadecanoylglycerol  (cytosol)
   Genes: 983_gene

54. Phosphatidylserine syntase (n-C18:0), EC 2.7.8.8
   L-Serine + CDP-1,2-dioctadecanoylglycerol -> CMP + 2 H+ + phosphatidylserine dioctadecanoyl  (cytosol)

55. Phosphatidylserine decarboxylase (n-C18:0), EC 4.1.1.65
   phosphatidylserine dioctadecanoyl + 2 H+ -> CO2 + phosphatidylethanolamine dioctadecanoyl  (cytosol)

56. CDP-diacylglycerol synthetase (n-C12:0), EC 2.7.7.41
   CTP + 1,2-didodecanoyl-sn-glycerol 3-phosphate -> PPi + H+ + CDP-1,2-didodecanoylglycerol  (cytosol)
   Genes: 983_gene

57. CDP-diacylglycerol synthetase (n-C16:1), EC 2.7.7.41
   CTP + 1,2-dihexadec-9-enoyl-sn-glycerol 3-phosphate -> PPi + H+ + CDP-1,2-dihexadec-9-enoylglycerol  (cytosol)
   Genes: 983_gene

58. Lysophospholipase L2 (2-acylglycerophosphoglycerol, n-C14:1), EC 3.1.1.5
   H2O + 2-Acyl-sn-glycero-3-phosphoglycerol tetradec-7-enoyl -> H+ + Glycerophosphoglycerol + tetradecenoate  (cytosol)
   Genes: 1262_gene or 465_gene

59. Lysophospholipase L2 (2-acylglycerophosphoethanolamine, n-C14:1), EC 3.1.1.5
   H2O + 2-Acyl-sn-glycero-3-phosphoethanolamine tetradec-7-enoyl -> H+ + Glycerophosphoethanolamine + tetradecenoate  (cytosol)
   Genes: 1262_gene or 465_gene

60. CDP-diacylglycerol synthetase (n-C16:0), EC 2.7.7.41
   CTP + 1,2-dihexadecanoyl-sn-glycerol 3-phosphate -> PPi + H+ + CDP-1,2-dihexadecanoylglycerol  (cytosol)
   Genes: 983_gene

61. Lysophospholipase L1 (2-acylglycerophosphoethanolamine, n-C18:0) (periplasm), EC 3.1.1.5
   H2O + H+ + L-2-Lysophosphatidylethanolamine -> Glycerophosphoethanolamine + ocdca  (cytosol)
   Genes: 1262_gene or 465_gene

62. Lysophospholipase L2 (2-acylglycerophosphotidate, n-C14:1), EC 3.1.1.5
   H2O + 2-tetradec-7-enoyl-sn-glycerol 3-phosphate -> 2 H+ + Glycerol-3-phosphate + tetradecenoate  (cytosol)
   Genes: 1262_gene or 465_gene

63. cardiolipin hydrolase (periplasm, n-C18:0)
   1,2-dioctadecanoyl-sn-glycerol 3-phosphate + Phosphatidylglycerol dioctadecanoyl -> cardiolipin tetraoctadecanoyl + H2O  (cytosol)

64. cardiolipin synthase (periplasmic, n-C18:0)
   Glycerol + cardiolipin tetraoctadecanoyl -> 2 Phosphatidylglycerol dioctadecanoyl  (cytosol)